One subsystem of KBase model GCF_001586165.1, a genome-scale metabolic model of Obesumbacterium proteus: 10 reactions and 5 genes.
The model file names no subsystems; reactions are grouped by the subsystem or pathway that their identifiers have in BiGG, VMH, KEGG or MetaCyc, so a group may be only a fragment of its pathway.

1. LPS heptose kinase I (LPS core synthesis)
   ATP + heptosyl-heptosyl-kdo2-lipidA ⇌ ADP + 4 H+ + phospho-heptosyl-heptosyl-kdo2-lipidA  (cytosol)
   Genes: DSM2777_RS03185

2. heptosyltransferase III (LPS core synthesis)
   ADP-L-glycero-D-manno-heptose + phospho-heptosyl-heptosyl-kdo2-lipidA ⇌ ADP + heptosyl-phospho-heptosyl-heptosyl-kdo2-lipidA  (cytosol)
   Genes: DSM2777_RS03175

3. LPS heptose kinase II (LPS core synthesis)
   ATP + heptosyl-phospho-heptosyl-heptosyl-kdo2-lipidA ⇌ ADP + H+ + phospho-heptosyl-phospho-heptosyl-heptosyl-kdo2-lipidA  (cytosol)
   Genes: DSM2777_RS03200

4. 3-deoxy-D-manno-octulosonic acid transferase III (LPS core biosynthesis)
   CMP-KDO + phospho-heptosyl-phospho-heptosyl-heptosyl-kdo2-lipidA → CMP + H+ + kdo-phospho-heptosyl-phospho-heptosyl-heptosyl-kdo2-lipidA  (cytosol)

5. rhamnosyltransferase I (LPS core biosynthesis)
   4 H+ + dTDP-rhamnose + kdo-phospho-heptosyl-phospho-heptosyl-heptosyl-kdo2-lipidA → dTDP + inner core oligosaccharide lipid A  (cytosol)

6. glucosyltransferase I (LPS core synthesis)
   UDP-glucose + inner core oligosaccharide lipid A ⇌ UDP + 4 H+ + glucosyl-inner core oligosaccharide lipid A  (cytosol)
   Genes: DSM2777_RS03180

7. galactosyltransferase I (LPS core synthesis)
   UDP-glucose + glucosyl-inner core oligosaccharide lipid A → UDP + galactosyl-glucosyl-inner core oligosaccharide lipid A  (cytosol)

8. glucosyltransferase II (LPS core synthesis)
   UDP-glucose + galactosyl-glucosyl-inner core oligosaccharide lipid A → UDP + glucosyl-galactosyl-glucosyl-inner core oligosaccharide lipid A  (cytosol)

9. glucosyltransferase III (LPS core synthesis)
   UDP-glucose + glucosyl-galactosyl-glucosyl-inner core oligosaccharide lipid A ⇌ UDP + glucosyl-glucosyl-galactosyl-glucosyl-inner core oligosaccharide lipid A  (cytosol)
   Genes: DSM2777_RS03205

10. heptosyltransferase IV (LPS core synthesis)
   ADP-L-glycero-D-manno-heptose + glucosyl-glucosyl-galactosyl-glucosyl-inner core oligosaccharide lipid A → ADP + core oligosaccharide lipid A  (cytosol)

Subsystem: Lipopolysaccharide Biosynthesis / Recycling